One subsystem of SRR9220443.asm1 (Gibbons-Lab/2021_microbiome_course_data), a genome-scale metabolic model of an organism or community that the file does not name: 5 reactions and 3 genes.
The model file names no subsystems; reactions are grouped by the subsystem or pathway that their identifiers have in BiGG, VMH, KEGG or MetaCyc, so a group may be only a fragment of its pathway.

reaction | equation | compartment | EC | gene rule | PMID
Benzyl alcohol dehydrogenase | Benzyl alcohol + NAD+ <-> Benzaldehyde + H+ + NADH | cytosol | 1.1.1.1, 1.1.1.21, 1.1.1.90 | k141_24_172 | -
Benzaldehyde dehydrogenase | Benzaldehyde + H2O + NAD+ <-> Benzoate + 2 H+ + NADH | cytosol | 1.2.1.28, 1.2.1.29 | - | -
Succinyl:benzoate CoA transferase | Benzoate + 4 H+ + Succinyl-CoA <-> Benzoyl-CoA + Succinate | cytosol | - | - | -
Benzoylsuccinyl-CoA thiolase | CoA + 4 H+ + O-Succinylbenzoyl-CoA <-> Benzoyl-CoA + Succinyl-CoA | cytosol | - | - | -
2-[hydroxy(phenyl)methyl]-succinyl-CoA dehydrogenase | (Hydroxymethylphenyl)succinyl-CoA + NAD+ <-> H+ + NADH + O-Succinylbenzoyl-CoA | cytosol | - | k141_17_136 and k141_20_181 | -

Genes: k141_24_172, k141_17_136, k141_20_181

Subsystem: Aromatic Compound degradation